Cardiolipin Biosynthesis CL(18:0/18:2(9Z,12Z)/22:6(4Z,7Z,10Z,13Z,16Z,19Z)/18:0) (SMP0028241, PW029118)

Organism: Homo sapiens
Category: Metabolic

Description:
Cardiolipin (CL) is an important component of the inner mitochondrial membrane where it constitutes about 20% of the total lipid composition. It is essential for the optimal function of numerous enzymes that are involved in mitochondrial energy metabolism. (Wikipedia) Cardiolipin biosynthesis occurs mainly in the mitochondria, but there also exists an alternative synthesis route for CDP-diacylglycerol that takes place in the endoplasmic reticulum. This second route may supplement this pathway. All membrane-localized enzymes are coloured dark green in the image. First, dihydroxyacetone phosphate (or glycerone phosphate) from glycolysis is used by the cytosolic enzyme glycerol-3-phosphate dehydrogenase [NAD(+)] to synthesize sn-glycerol 3-phosphate. Second, the mitochondrial outer membrane enzyme glycerol-3-phosphate acyltransferase esterifies an acyl-group to the sn-1 position of sn-glycerol 3-phosphate to form 1-acyl-sn-glycerol 3-phosphate (lysophosphatidic acid or LPA). Third, the enzyme 1-acyl-sn-glycerol-3-phosphate acyltransferase converts LPA into phosphatidic acid (PA or 1,2-diacyl-sn-glycerol 3-phosphate) by esterifying an acyl-group to the sn-2 position of the glycerol backbone. PA is then transferred to the inner mitochondrial membrane to continue cardiolipin synthesis. Fourth, magnesium-dependent phosphatidate cytidylyltransferase catalyzes the conversion of PA into CDP-diacylglycerol. Fifth, CDP-diacylglycerol--glycerol-3-phosphate 3-phosphatidyltransferase synthesizes phosphatidylglycerophosphate (PGP). Sixth, phosphatidylglycerophosphatase and protein-tyrosine phosphatase dephosphorylates PGP to form phosphatidylglycerol (PG). Last, cardiolipin synthase catalyzes the synthesis of cardiolipin by transferring a phosphatidyl group from a second CDP-diacylglycerol to PG. It requires a divalent metal cation cofactor.

Proteins:
Phosphatidate cytidylyltransferase 2 (CDS2, O95674); Cardiolipin synthase (CRLS1, Q9UJA2); CDP-diacylglycerol--glycerol-3-phosphate 3-phosphatidyltransferase, mitochondrial (PGS1, Q32NB8); Glycerol-3-phosphate acyltransferase 1, mitochondrial (GPAM, Q9HCL2); Glycerol-3-phosphate dehydrogenase [NAD(+)], cytoplasmic (GPD1, P21695); Phosphatidylglycerophosphatase and protein-tyrosine phosphatase 1 (PTPMT1, Q8WUK0); 1-acyl-sn-glycerol-3-phosphate acyltransferase epsilon (AGPAT5, Q9NUQ2)

Metabolites:
CDP-DG(18:0/18:2(9Z,12Z)); CDP-DG(22:6(4Z,7Z,10Z,13Z,16Z,19Z)/18:0); CL(18:0/18:2(9Z,12Z)/22:6(4Z,7Z,10Z,13Z,16Z,19Z)/18:0); Coenzyme A; Cytidine monophosphate; Cytidine triphosphate; Dihydroxyacetone phosphate; Glycerol 3-phosphate; Hydrogen Ion; LPA(18:0/0:0); Linoleoyl-CoA; NAD; NADH; PA(18:0/18:2(9Z,12Z)); PG(18:0/18:2(9Z,12Z)); PGP(18:0/18:2(9Z,12Z)); Phosphate; Pyrophosphate; Stearoyl-CoA; Water

Steps:
1. NADH + Dihydroxyacetone phosphate + Hydrogen Ion => NAD + Glycerol 3-phosphate; catalysed by Glycerol-3-phosphate dehydrogenase [NAD(+)], cytoplasmic (GPD1)
2. Stearoyl-CoA + Glycerol 3-phosphate => Coenzyme A + LPA(18:0/0:0); catalysed by Glycerol-3-phosphate acyltransferase 1, mitochondrial (GPAM)
3. Linoleoyl-CoA + LPA(18:0/0:0) => Coenzyme A + PA(18:0/18:2(9Z,12Z)); catalysed by 1-acyl-sn-glycerol-3-phosphate acyltransferase epsilon (AGPAT5)
4. Cytidine triphosphate + PA(18:0/18:2(9Z,12Z)) => CDP-DG(18:0/18:2(9Z,12Z)) + Pyrophosphate; catalysed by Phosphatidate cytidylyltransferase 2 (CDS2); EC 2.7.7.41
5. CDP-DG(18:0/18:2(9Z,12Z)) + Glycerol 3-phosphate => Cytidine monophosphate + PGP(18:0/18:2(9Z,12Z)); catalysed by CDP-diacylglycerol--glycerol-3-phosphate 3-phosphatidyltransferase, mitochondrial (PGS1); EC 2.7.8.5
6. Water + PGP(18:0/18:2(9Z,12Z)) => PG(18:0/18:2(9Z,12Z)) + Phosphate; catalysed by Phosphatidylglycerophosphatase and protein-tyrosine phosphatase 1 (PTPMT1)
7. PG(18:0/18:2(9Z,12Z)) + CDP-DG(22:6(4Z,7Z,10Z,13Z,16Z,19Z)/18:0) => Cytidine monophosphate + CL(18:0/18:2(9Z,12Z)/22:6(4Z,7Z,10Z,13Z,16Z,19Z)/18:0); catalysed by Cardiolipin synthase (CRLS1)

Linked pathways:
Glycolysis via Dihydroxyacetone phosphate

References:
PMID 16678169, PMID 21173190, PMID 22409430, PMID 18238778, PMID 16460752, PMID 24549054, PMID 7772607, PMID 14702039, PMID 17974005